# Pyrimidine metabolism - Chlamydia trachomatis G/SotonG1
KEGG pathway ctrg00240
Organism: Chlamydia trachomatis G/SotonG1 (Prokaryotes > Bacteria > Chlamydiota > Chlamydia)
The steps and any description are KEGG's general ones. This genome's genes are matched to them by orthology.
Class: Metabolism > Nucleotide metabolism

[Pyrimidine ribonucleotide biosynthesis, UMP => UDP/UTP,CDP/CTP (module M00052, complete in this genome)]
1) UMP <=> UDP. ATP + UMP <=> ADP + UDP (R00158, EC 2.7.4.22). Catalysed by uridylate kinase: SOTONG1_00721.
2) UDP <=> UTP. ATP + UDP <=> ADP + UTP (R00156, EC 2.7.4.6). Catalysed by nucleoside-diphosphate kinase: SOTONG1_00531.
3) UTP => CTP. ATP + UTP + Ammonia <=> ADP + Orthophosphate + CTP (R00571, EC 6.3.4.2). Catalysed by CTP synthase: SOTONG1_00188. Alternatively: ATP + UTP + L-Glutamine + H2O <=> ADP + Orthophosphate + CTP + L-Glutamate (R00573, EC 6.3.4.2). Catalysed by CTP synthase: SOTONG1_00188.
4) CTP <=> CDP. ATP + CDP <=> ADP + CTP (R00570, EC 2.7.4.6). Catalysed by nucleoside-diphosphate kinase: SOTONG1_00531.

[Deoxyribonucleotide biosynthesis, ADP/GDP/CDP/UDP => dATP/dGTP/dCTP/dUTP (module M00053, complete in this genome)]
1) ADP => dADP. dADP + Thioredoxin disulfide + H2O <=> Thioredoxin + ADP (R02017, EC 1.17.4.1). Catalysed by ribonucleoside-diphosphate reductase alpha chain: SOTONG1_00884; ribonucleoside-diphosphate reductase beta chain: SOTONG1_00885.
2) dADP => dATP. ATP + dADP <=> ADP + dATP (R01137, EC 2.7.4.6). Catalysed by nucleoside-diphosphate kinase: SOTONG1_00531.
3) New starting compound: GDP => dGDP. dGDP + Thioredoxin disulfide + H2O <=> GDP + Thioredoxin (R02019, EC 1.17.4.1). Catalysed by ribonucleoside-diphosphate reductase alpha chain: SOTONG1_00884; ribonucleoside-diphosphate reductase beta chain: SOTONG1_00885.
4) dGDP => dGTP. ATP + dGDP <=> ADP + dGTP (R01857, EC 2.7.4.6). Catalysed by nucleoside-diphosphate kinase: SOTONG1_00531.
5) New starting compound: CDP => dCDP. dCDP + Thioredoxin disulfide + H2O <=> Thioredoxin + CDP (R02024, EC 1.17.4.1). Catalysed by ribonucleoside-diphosphate reductase alpha chain: SOTONG1_00884; ribonucleoside-diphosphate reductase beta chain: SOTONG1_00885.
6) dCDP <=> dCTP. ATP + dCDP <=> ADP + dCTP (R02326, EC 2.7.4.6). Catalysed by nucleoside-diphosphate kinase: SOTONG1_00531.
7) New starting compound: UDP => dUDP. dUDP + Thioredoxin disulfide + H2O <=> Thioredoxin + UDP (R02018, EC 1.17.4.1). Catalysed by ribonucleoside-diphosphate reductase alpha chain: SOTONG1_00884; ribonucleoside-diphosphate reductase beta chain: SOTONG1_00885.
8) dUDP <=> dUTP. ATP + dUDP <=> ADP + dUTP (R02331, EC 2.7.4.6). Catalysed by nucleoside-diphosphate kinase: SOTONG1_00531.

[Pyrimidine deoxyribonucleotide biosynthesis, UDP => dTTP (module M00938, partly present)]
1) UDP => dUDP. Reaction R02018 (SOTONG1_00884, SOTONG1_00885), as in step 7 of module M00053.
2) dUDP <=> dUTP. Reaction R02331 (SOTONG1_00531), as in step 8 of module M00053.
3) dUTP => dUMP. dUTP + H2O <=> dUMP + Diphosphate (R02100, EC 3.6.1.23). Catalysed by dUTP diphosphatase: SOTONG1_00301.
4) dUMP => dTMP. Reaction R02101 or R06613. No gene is listed for this step.
5) dTMP => dTDP. ATP + dTMP <=> ADP + dTDP (R02094, EC 2.7.4.9). Catalysed by dTMP kinase: SOTONG1_00193.
6) dTDP <=> dTTP. ATP + dTDP <=> ADP + dTTP (R02093, EC 2.7.4.6). Catalysed by nucleoside-diphosphate kinase: SOTONG1_00531.

[Further reactions]
  UMP => Uridine. UMP + H2O <=> Uridine + Orthophosphate (R00963, EC 3.1.3.5). Catalysed by 5'/3'-nucleotidase: SOTONG1_00225.
  dUMP => dUDP. ATP + dUMP <=> ADP + dUDP (R02098, EC 2.7.4.9). Catalysed by dTMP kinase: SOTONG1_00193.
  dUMP => Deoxyuridine. dUMP + H2O <=> Deoxyuridine + Orthophosphate (R02102, EC 3.1.3.5). Catalysed by 5'/3'-nucleotidase: SOTONG1_00225.
  dTMP => Thymidine. dTMP + H2O <=> Thymidine + Orthophosphate (R01569, EC 3.1.3.5). Catalysed by 5'/3'-nucleotidase: SOTONG1_00225.
  dTTP => dTMP. dTTP + H2O <=> dTMP + Diphosphate (R11323, EC 3.6.1.-). Catalysed by nucleoside triphosphate pyrophosphatase: SOTONG1_00366.
  UTP => UMP. UTP + H2O <=> UMP + Diphosphate (R00662, EC 3.6.1.-). Catalysed by nucleoside triphosphate pyrophosphatase: SOTONG1_00366.
  CTP => CMP. CTP + H2O <=> CMP + Diphosphate (R00515, EC 3.6.1.-). Catalysed by nucleoside triphosphate pyrophosphatase: SOTONG1_00366.
  CMP => Cytidine. CMP + H2O <=> Cytidine + Orthophosphate (R00511, EC 3.1.3.5). Catalysed by 5'/3'-nucleotidase: SOTONG1_00225.
  CMP <=> CDP. ATP + CMP <=> ADP + CDP (R00512, EC 2.7.4.25). Catalysed by CMP/dCMP kinase: SOTONG1_00478.
  dCMP => Deoxycytidine. dCMP + H2O <=> Deoxycytidine + Orthophosphate (R01664, EC 3.1.3.5). Catalysed by 5'/3'-nucleotidase: SOTONG1_00225.
  dCMP <=> dCDP. ATP + dCMP <=> ADP + dCDP (R01665, EC 2.7.4.25). Catalysed by CMP/dCMP kinase: SOTONG1_00478.
  2'-Deoxy-5-hydroxymethylcytidine-5'-diphosphate => 2'-Deoxy-5-hydroxymethylcytidine-5'-triphosphate. 2'-Deoxy-5-hydroxymethylcytidine-5'-diphosphate + ATP <=> 2'-Deoxy-5-hydroxymethylcytidine-5'-triphosphate + ADP (R00139, EC 2.7.4.6). Catalysed by nucleoside-diphosphate kinase: SOTONG1_00531.
  dCTP => dUTP. dCTP + H2O <=> dUTP + Ammonia (R02325, EC 3.5.4.13). Catalysed by dCTP deaminase: SOTONG1_00041.
  3'-UMP => Uridine. 3'-UMP + H2O <=> Uridine + Orthophosphate (R01877, EC 3.1.3.6). Catalysed by 5'/3'-nucleotidase: SOTONG1_00225.
  3'-CMP => Cytidine. 3'-CMP + H2O <=> Cytidine + Orthophosphate (R02370, EC 3.1.3.6). Catalysed by 5'/3'-nucleotidase: SOTONG1_00225.

[Modules complete in this genome]
  Pyrimidine ribonucleotide biosynthesis, UMP => UDP/UTP,CDP/CTP (M00052)
  Deoxyribonucleotide biosynthesis, ADP/GDP/CDP/UDP => dATP/dGTP/dCTP/dUTP (M00053)
